Organism: Saccharomyces cerevisiae S288C
Source: YMDB

Proteins
Probable phospholipid-transporting ATPase DNF2 (DNF2, YDR093W, Q12675); Probable phospholipid-transporting ATPase DNF1 (DNF1, YER166W, P32660); Phosphatidylethanolamine N-methyltransferase (PEM1, YGR157W, P05374); Methylene-fatty-acyl-phospholipid synthase (OPI3, YJR073C, P05375); Alkylphosphocholine resistance protein LEM3 (LEM3, YNL323W, P42838); A0A0D4 (A0A0D4)

Metabolites
Adenosine triphosphate; S-Adenosylhomocysteine; S-Adenosylmethionine; S-Adenosyl-L-methionine; hydron; water; phosphate; ADP; PA(16:0/16:1(9Z)); PC(18:0/0:0); PC(18:0/18:0); PE(18:0/0:0); Lyso-PI(18:0/0:0); Lyso-PI(0:0/18:0); Lyso-PS(18:0/0:0)2-azaniumyl-3-{[2-hydroxy-3-(octadecanoyloxy)propyl phosphono]oxy}propanoateC24H47NO9P; Lyso-PS(0:0/18:0)2-azaniumyl-3-{[3-hydroxy-2-(octadecanoyloxy)propyl phosphono]oxy}propanoateC24H47NO9P; PE-NMe2(18:0/18:0); PE-NMe(18:0/18:0); PE(18:0/18:0); PI(18:0/18:0); PS(18:0/18:0)

Reactions of these enzymes among the pathway's metabolites
1. PE(18:0/18:0) + S-Adenosyl-L-methionine => PE-NMe(18:0/18:0) + hydron + S-Adenosylhomocysteine; enzyme: Phosphatidylethanolamine N-methyltransferase (PEM1)
2. PE-NMe(18:0/18:0) + S-Adenosylmethionine => PE-NMe2(18:0/18:0) + S-Adenosylhomocysteine + Hydrogen Ion; enzyme: Methylene-fatty-acyl-phospholipid synthase (OPI3)
3. PE-NMe2(18:0/18:0) + S-Adenosylmethionine => S-Adenosylhomocysteine + Hydrogen Ion + PC(18:0/18:0); enzyme: Methylene-fatty-acyl-phospholipid synthase (OPI3)
4. PE(18:0/18:0) + S-Adenosylmethionine => PE-NMe(18:0/18:0) + Hydrogen Ion + S-Adenosylhomocysteine; enzyme: Phosphatidylethanolamine N-methyltransferase (PEM1)

Pathway: Lysolipid incorporation into Mitochondria PC(18:0/18:0) (PW002795)